Sterol Biosynthesis in Saccharomyces cerevisiae S288C
Subsystem of DBVPG1373 (cdanielmachado/yeast_36_strains), a genome-scale metabolic model of Saccharomyces cerevisiae S288C. It holds 7 reactions and 5 genes.
The model file names no subsystems; reactions are grouped by the subsystem or pathway that their identifiers have in BiGG, VMH, KEGG or MetaCyc, so a group may be only a fragment of its pathway.

1. Hydroxymethylglutaryl CoA reductase, EC 1.1.1.34
   CoA + R Mevalonate + 2 NADP+ <=> 2 H+ + Hydroxymethylglutaryl CoA + 2 NADPH  (cytosol)
   Genes: HMG2 or HMG1

2. Mevalonate kinase  atp, EC 2.7.1.36
   ATP + R Mevalonate => R 5 Phosphomevalonate + ADP + H+  (cytosol)
   Genes: ERG12

3. Phosphomevalonate kinase, EC 2.7.4.2
   R 5 Phosphomevalonate + ATP => R 5 Diphosphomevalonate + ADP  (cytosol)
   Genes: ERG8

4. Diphosphomevalonate decarboxylase, EC 4.1.1.33
   R 5 Diphosphomevalonate + ATP => ADP + CO2 + Isopentenyl diphosphate + Phosphate  (cytosol)
   Genes: MVD1

5. Mevalonate kinase  ctp, EC 2.7.1.36
   CTP + R Mevalonate => R 5 Phosphomevalonate + CDP + H+  (cytosol)
   Genes: ERG12

6. Mevalonate kinase  gtp, EC 2.7.1.36
   GTP + R Mevalonate => R 5 Phosphomevalonate + GDP + H+  (cytosol)
   Genes: ERG12

7. Mevalonate kinase  utp, EC 2.7.1.36
   R Mevalonate + UTP => R 5 Phosphomevalonate + H+ + UDP  (cytosol)
   Genes: ERG12